Pantothenate and CoA biosynthesis in Lentilactobacillus parabuchneri
Subsystem of Lactobacillus parabuchneri strain FAM23166 (Tjmoutinho/Lactobacillus), a genome-scale metabolic model of Lentilactobacillus parabuchneri. It holds 11 reactions and 9 genes.
The model file names no subsystems; reactions are grouped by the subsystem or pathway that their identifiers have in BiGG, VMH, KEGG or MetaCyc, so a group may be only a fragment of its pathway.

1. CoA:apo-[acyl-carrier-protein] pantetheinephosphotransferase, EC 2.7.8.-, 2.7.8.7
   CoA + apo-ACP <=> Adenosine 3-5-bisphosphate + ACP  (cytosol)
   Genes: 152331_._23_._peg_._1467

2. ATP:pantothenate 4'-phosphotransferase, EC 2.7.1.33
   ATP + PAN <=> ADP + H+ + 4-phosphopantothenate  (cytosol)
   Genes: 152331_._23_._peg_._1532 or 152331_._23_._peg_._1532

3. (R)-4'-Phosphopantothenate:L-cysteine ligase, EC 6.3.2.5
   CTP + L-Cysteine + 4-phosphopantothenate => PPi + CMP + 2 H+ + (R)-4'-Phosphopantothenoyl-L-cysteine  (cytosol)
   Genes: 152331_._23_._peg_._2321

4. ATP:pantothenate 4'-phosphotransferase, EC 2.7.1.33
   ATP + N-Pantothenoylcysteine <=> ADP + H+ + (R)-4'-Phosphopantothenoyl-L-cysteine  (cytosol)
   Genes: 152331_._23_._peg_._1532

5. N-[(R)-4'-Phosphopantothenoyl]-L-cysteine carboxy-lyase, EC 4.1.1.36
   H+ + (R)-4'-Phosphopantothenoyl-L-cysteine => CO2 + Phosphopantetheine  (cytosol)
   Genes: 152331_._23_._peg_._2321 and 152331_._23_._peg_._2321

6. ATP:pantetheine-4'-phosphate adenylyltransferase, EC 2.7.7.3
   ATP + Phosphopantetheine <=> PPi + Dephospho-CoA  (cytosol)
   Genes: 152331_._23_._peg_._158

7. ATP:dephospho-CoA 3'-phosphotransferase, EC 2.7.1.24
   ATP + Dephospho-CoA => ADP + CoA + H+  (cytosol)
   Genes: 152331_._23_._peg_._2215

8. ATP:pantothenate 4'-phosphotransferase, EC 2.7.1.33, 2.7.1.34
   ATP + Pantetheine <=> ADP + H+ + Phosphopantetheine  (cytosol)
   Genes: 152331_._23_._peg_._1532

9. (R)-4'-Phosphopantothenate:L-cysteine ligase, EC 6.3.2.5, 6.3.2.51
   ATP + L-Cysteine + 4-phosphopantothenate => PPi + AMP + 2 H+ + (R)-4'-Phosphopantothenoyl-L-cysteine  (cytosol)
   Genes: 152331_._23_._peg_._2321

10. (R)-Pantoate:NADP+ 2-oxidoreductase, EC 1.1.1.169
   NADP + Pantoate <=> NADPH + H+ + 2-Dehydropantoate  (cytosol)
   Genes: (152331_._23_._peg_._1019 or 152331_._23_._peg_._1275 or 152331_._23_._peg_._717) or (152331_._23_._peg_._1019 or 152331_._23_._peg_._1275 or 152331_._23_._peg_._717)

11. 5,10-Methylenetetrahydrofolate:3-methyl-2-oxobutanoate hydroxymethyltransferase, EC 2.1.2.11
   H2O + 3-Methyl-2-oxobutanoate + 5-10-Methylenetetrahydrofolate <=> Tetrahydrofolate + 2-Dehydropantoate  (cytosol)
   Genes: 152331_._23_._peg_._519

Genes: 152331_._23_._peg_._2321, 152331_._23_._peg_._2215, 152331_._23_._peg_._158, 152331_._23_._peg_._1467, 152331_._23_._peg_._1532, 152331_._23_._peg_._1019, 152331_._23_._peg_._1275, 152331_._23_._peg_._717, 152331_._23_._peg_._519